Tetracycline biosynthesis in Halorubrum lacusprofundi (strain ATCC 49239 / DSM 5036 / JCM 8891 / ACAM 34)
Subsystem of Path2Models BMID000000141623, a genome-scale metabolic model of Halorubrum lacusprofundi (strain ATCC 49239 / DSM 5036 / JCM 8891 / ACAM 34). It holds 1 reaction and 1 gene.
The model assigns no subsystems; reactions are grouped by the KEGG pathway of their KEGG reaction, so a group may be only a fragment of its pathway. Arrows are two-way because the pipeline did not curate directions.

1. Acetyl-CoA:carbon-dioxide ligase (ADP-forming) (MNXR358_i), EC 6.4.1.2
   H(+) + malonyl-CoA(5-) + ADP + phosphate <=> acetyl-CoA(4-) + ATP + bicarbonate  (intracellular)
   Genes: HLAC_RS12610 [Hlac_2540]